2014_06_23_model (marichards/methanococcus): Ubiquinone and other terpenoid-quinone biosynthesis
Organism: an organism or community that the file does not name
15 reactions and 8 genes.
The model file names no subsystems; reactions are grouped by the subsystem or pathway that their identifiers have in BiGG, VMH, KEGG or MetaCyc, so a group may be only a fragment of its pathway.

1. L-Tyrosine:2-oxoglutarate aminotransferase, EC 2.6.1.1, 2.6.1.5, 2.6.1.57
   2-Oxoglutarate + L-Tyrosine <-> L-Glutamate + p-hydroxyphenylpyruvate  (cytosol)
   Genes: mmp1072 or (mmp1216 and mmp1527)

2. chorismate pyruvate-lyase (4-hydroxybenzoate-forming), EC 4.1.3.40
   Chorismate -> Pyruvate + 4-Hydroxybenzoate  (cytosol)
   Genes: mmp0543

3. Hydroxybenzoate octaprenyltransferase, EC 2.5.1.-, 2.5.1.39
   4-Hydroxybenzoate + Farnesylfarnesylgeraniol -> PPi + 3-Octaprenyl-4-hydroxybenzoate  (cytosol)

4. Octaprenyl-hydroxybenzoate decarboxylase, EC 4.1.1.-
   H + 3-Octaprenyl-4-hydroxybenzoate -> CO2 + 2-Octaprenylphenol  (cytosol)
   Genes: mmp1288 and mmp1552

5. O-succinylbenzoate-CoA synthase, EC 4.2.1.113
   H2O + Succinylbenzoate <-> SHCHC  (cytosol)

6. rxn03397_c0, EC 2.1.1.201
   S-Adenosyl-L-methionine + 2-Octaprenyl-6-methoxy-1_4-benzoquinone -> H + S-Adenosyl-homocysteine + 2-Octaprenyl-3-methyl-6-methoxy-1_4-benzoquinone  (cytosol)
   Genes: mmp0497

7. 2-Octaprenyl-3-methyl-6-methoxy-1,4-benzoquinone ,NADPH2:oxygen, EC 1.14.13.-
   NADPH + O2 + 2-Octaprenyl-3-methyl-6-methoxy-1_4-benzoquinone -> H2O + NADP + 2-Octaprenyl-3-methyl-5-hydroxy-6-methoxy-1_4-benzoquinone  (cytosol)
   Genes: mmp0388

8. 3-demethylubiquinone-9 3-o-methyltransferase, EC 2.1.1.64
   S-Adenosyl-L-methionine + 2-Octaprenyl-3-methyl-5-hydroxy-6-methoxy-1_4-benzoquinone -> S-Adenosyl-homocysteine + Ubiquinone-8  (cytosol)

9. 2-octaprenyl-6-hydroxyphenol methylase, EC 2.1.1.222
   S-Adenosyl-L-methionine + 2-Octaprenyl-6-hydroxyphenol -> H + S-Adenosyl-homocysteine + 2-Octaprenyl-6-methoxyphenol  (cytosol)

10. O-Succinylbenzoate:CoA ligase (AMP-forming), EC 6.2.1.26
   H + CoA + ATP + Succinylbenzoate <-> PPi + AMP + Succinylbenzoyl-CoA  (cytosol)

11. rxn05024, EC 4.1.3.36
   H + Succinylbenzoyl-CoA -> H2O + 1_4-Dihydroxy-2-naphthoyl-CoA  (cytosol)

12. rxn05023, EC 3.1.2.28
   H2O + 1_4-Dihydroxy-2-naphthoyl-CoA -> H + CoA + 1-4-Dihydroxy-2-naphthoate  (cytosol)

13. Chorismate hydroxymutase, EC 5.4.4.2, 5.4.99.6
   Chorismate <-> Isochorismate  (cytosol)

14. 2-succinyl-5-enolpyruvyl-6-hydroxy-3-cyclohexene-1-carboxylate, EC 2.2.1.9
   H + 2-Oxoglutarate + Isochorismate -> CO2 + 2-Succinyl-5-enolpyruvyl-6-hydroxy-3-cyclohexene-1-carboxylate  (cytosol)

15. 2-succinyl-6-hydroxy-2,4-cyclohexadiene-1-carboxylate synthase, EC 4.2.99.20
   2-Succinyl-5-enolpyruvyl-6-hydroxy-3-cyclohexene-1-carboxylate -> Pyruvate + SHCHC  (cytosol)